One subsystem of SRR9219860.asm1 (Gibbons-Lab/2021_microbiome_course_data), a genome-scale metabolic model of an organism or community that the file does not name: 4 reactions and 8 genes.
The model file names no subsystems; reactions are grouped by the subsystem or pathway that their identifiers have in BiGG, VMH, KEGG or MetaCyc, so a group may be only a fragment of its pathway.

1. Fatty acid biosynthesis (n-C14:1)
   Dodecanoyl-ACP (n-C12:0ACP) + 2 H+ + Malonyl-[acyl-carrier protein] + NADPH => Acyl carrier protein + CO2 + H2O + NADP+ + Cis-tetradec-7-enoyl-[acyl-carrier protein] (n-C14:1)  (cytosol)
   Genes: (k141_1589_66 and k141_1589_67 and k141_1589_69 and k141_1825_354) or (k141_1589_66 and k141_1589_69 and k141_1825_354 and k141_2226_5)

2. B-ketoacyl synthetase (octadecanoate), EC 2.3.1.41
   Acetyl-CoA + 23 H+ + 8 Malonyl CoA + 16 NADPH => 8 CO2 + 9 CoA + 7 H2O + 16 NADP+ + Octadecanoate (n-C18:0)  (cytosol)
   Genes: (k141_1589_65 and k141_1589_66 and k141_1589_67 and k141_1589_69 and k141_360_126) or (k141_1589_65 and k141_1589_66 and k141_1589_67 and k141_1589_69 and k141_1825_354 and k141_624_350)

3. B-ketoacyl synthetase (n-C18:1)
   Acetyl-CoA + 22 H+ + 8 Malonyl CoA + 15 NADPH => 8 CO2 + 9 CoA + 7 H2O + 15 NADP+ + Octadecenoate (n-C18:1)  (cytosol)
   Genes: (k141_1589_65 and k141_1589_66 and k141_1589_67 and k141_1589_69 and k141_360_126) or (k141_1589_65 and k141_1589_66 and k141_1589_67 and k141_1589_69 and k141_1825_354 and k141_624_350)

4. B-ketoacyl synthetase (n-C16:1)
   Acetyl-CoA + 19 H+ + 7 Malonyl CoA + 13 NADPH => 7 CO2 + 8 CoA + 6 H2O + Hexadecenoate (n-C16:1) + 13 NADP+  (cytosol)
   Genes: (k141_1589_65 and k141_1589_66 and k141_1589_67 and k141_1589_69 and k141_360_126) or (k141_1589_65 and k141_1589_66 and k141_1589_67 and k141_1589_69 and k141_1825_354 and k141_624_350)

Subsystem: Fatty acid synthesis